# Cardiolipin Biosynthesis CL(i-15:0/i-17:0/a-25:0/a-25:0) (PW550132)

Organism: Mus musculus
Category: Metabolic
Propagated by homology from PW478019

## Reactions among these elements
1. Dihydroxyacetone phosphate + NADH => Glycerol 3-phosphate + NAD; catalysed by Glycerol-3-phosphate dehydrogenase [NAD(+)], cytoplasmic (Gpd1)
2. Isopentadecanoyl-CoA + Glycerol 3-phosphate => Coenzyme A + LysoPA(i-15:0/0:0); catalysed by Glycerol-3-phosphate acyltransferase

## Proteins
Glycerol-3-phosphate dehydrogenase [NAD(+)], cytoplasmic (Gpd1, P13707); Glycerol-3-phosphate dehydrogenase [NAD(+)], cytoplasmic (Gpd1, Q5DTS5); 1-Acyl-sn-glycerol-3-phosphate acyltransferase epsilon (Agpat5, Q9D1E8); 1-acyl-sn-glycerol-3-phosphate acyltransferase epsilon (Agpat5, Q8CGN6); Phosphatidate cytidylyltransferase 2 (Cds2, Q99L43); Phosphatidate cytidylyltransferase 2 (Cds2, Q6NSU1); CDP-diacylglycerol--glycerol-3-phosphate 3-phosphatidyltransferase, mitochondrial (Pgs1, Q8BHF7); CDP-diacylglycerol--glycerol-3-phosphate 3-phosphatidyltransferase, mitochondrial (Pgs1, Q8R4R7); Phosphatidylglycerophosphatase and protein-tyrosine phosphatase 1 (Ptpmt1, Q66GT5); Phosphatidylglycerophosphatase and protein-tyrosine phosphatase 1 (Ptpmt1, Q9D622); Glycerol-3-phosphate acyltransferase; Cardiolipin synthase

## Genes in the diagram
Gpam, Crls1

## Metabolites
CDP-DG(a-25:0/a-25:0); CDP-DG(i-15:0/i-17:0); Coenzyme A; Cytidine monophosphate; Cytidine triphosphate; Dihydroxyacetone phosphate; Glycerol 3-phosphate; Hydrogen Ion; Isoheptadecanoyl-CoA; Isopentadecanoyl-CoA; LysoPA(i-15:0/0:0); NAD; NADH; PA(i-15:0/i-17:0); PG(16:0/16:0); Phosphate; Pyrophosphate; Water

## Summary
Cardiolipin (CL) is an important component of the inner mitochondrial membrane where it constitutes about 20% of the total lipid composition. It is essential for the optimal function of numerous enzymes that are involved in mitochondrial energy metabolism (Wikipedia). Cardiolipin biosynthesis occurs mainly in the mitochondria, but there also exists an alternative synthesis route for CDP-diacylglycerol that takes place in the endoplasmic reticulum. This second route may supplement this pathway. All membrane-localized enzymes are coloured dark green in the image. First, dihydroxyacetone phosphate (or glycerone phosphate) from glycolysis is used by the cytosolic enzyme glycerol-3-phosphate dehydrogenase [NAD(+)] to synthesize sn-glycerol 3-phosphate. Second, the mitochondrial outer membrane enzyme glycerol-3-phosphate acyltransferase esterifies an acyl-group to the sn-1 position of sn-glycerol 3-phosphate to form 1-acyl-sn-glycerol 3-phosphate (lysophosphatidic acid or LPA). Third, the enzyme 1-acyl-sn-glycerol-3-phosphate acyltransferase converts LPA into phosphatidic acid (PA or 1,2-diacyl-sn-glycerol 3-phosphate) by esterifying an acyl-group to the sn-2 position of the glycerol backbone. PA is then transferred to the inner mitochondrial membrane to continue cardiolipin synthesis. Fourth, magnesium-dependent phosphatidate cytidylyltransferase catalyzes the conversion of PA into CDP-diacylglycerol. Fifth, CDP-diacylglycerol--glycerol-3-phosphate 3-phosphatidyltransferase synthesizes phosphatidylglycerophosphate (PGP). Sixth, phosphatidylglycerophosphatase and protein-tyrosine phosphatase dephosphorylates PGP to form phosphatidylglycerol (PG). Last, cardiolipin synthase catalyzes the synthesis of cardiolipin by transferring a phosphatidyl group from a second CDP-diacylglycerol to PG. It requires a divalent metal cation cofactor.